Pentose phosphate pathway in an organism or community that the file does not name
Subsystem of Enterobacter_6 (cgj-tang/MAMBO_MCMC_run), a genome-scale metabolic model of an organism or community that the file does not name. It holds 18 reactions and 26 genes.
The model file names no subsystems; reactions are grouped by the subsystem or pathway that their identifiers have in BiGG, VMH, KEGG or MetaCyc, so a group may be only a fragment of its pathway.

1. 2-Deoxy-D-ribose 1-phosphate 1,5-phosphomutase (rxn01986_c0), EC 5.4.2.7
   deoxyribose-1-phosphate <-> deoxyribose-5-phosphate  (cytosol_0)
   Genes: kb|g.3092.peg.664

2. Deoxyribokinase (rxn01987_c0), EC 2.7.1.15
   ADP + deoxyribose-5-phosphate <-> ATP + Thyminose  (cytosol_0)
   Genes: kb|g.3092.peg.4884

3. 2-Deoxy-D-ribose-5-phosphate acetaldehyde-lyase (rxn00784_c0), EC 4.1.2.4
   deoxyribose-5-phosphate <-> Acetaldehyde + Glyceraldehyde3-phosphate  (cytosol_0)
   Genes: kb|g.3092.peg.756

4. Sedoheptulose-7-phosphate:D-glyceraldehyde-3-phosphate (rxn01200_c0), EC 2.2.1.1
   Glyceraldehyde3-phosphate + Sedoheptulose7-phosphate <-> ribose-5-phosphate + D-Xylulose5-phosphate  (cytosol_0)
   Genes: ((kb|g.3092.peg.3828) or (kb|g.3092.peg.3536)) or ((kb|g.3092.peg.3473) or (kb|g.3092.peg.3848)) or ((kb|g.3092.peg.3777) or (kb|g.3092.peg.3945))

5. ATP:D-ribose 5-phosphotransferase (rxn00772_c0), EC 2.7.1.15
   ATP + D-Ribose <-> ADP + ribose-5-phosphate  (cytosol_0)
   Genes: kb|g.3092.peg.4884

6. ATP:D-ribose-5-phosphate pyrophosphotransferase (rxn00770_c0), EC 2.7.6.1
   ATP + ribose-5-phosphate <-> AMP + PRPP  (cytosol_0)
   Genes: kb|g.3092.peg.416

7. D-Ribose-5-phosphate ketol-isomerase (rxn00777_c0), EC 5.3.1.6
   ribose-5-phosphate <-> D-Ribulose5-phosphate  (cytosol_0)
   Genes: kb|g.3092.peg.3363

8. D-Ribulose-5-phosphate 3-epimerase (rxn01116_c0), EC 5.1.3.1
   D-Ribulose5-phosphate <-> D-Xylulose5-phosphate  (cytosol_0)
   Genes: kb|g.3092.peg.4633

9. D-Ribose 1,5-phosphomutase (rxn00778_c0), EC 5.4.2.2, 5.4.2.7
   Ribose 1-phosphate <-> ribose-5-phosphate  (cytosol_0)
   Genes: kb|g.3092.peg.664

10. Sedoheptulose-7-phosphate:D-glyceraldehyde-3-phosphate (rxn01333_c0), EC 2.2.1.2
   Glyceraldehyde3-phosphate + Sedoheptulose7-phosphate <-> D-fructose-6-phosphate + D-Erythrose4-phosphate  (cytosol_0)
   Genes: (kb|g.3092.peg.3666) or (kb|g.3092.peg.4388) or (kb|g.3092.peg.2154) or (kb|g.3092.peg.517)

11. 2-dehydro-3-deoxy-D-gluconate-6-phosphate (rxn03884_c0), EC 4.1.2.-, 4.1.2.14
   2-Keto-3-deoxy-6-phosphogluconate <-> Pyruvate + Glyceraldehyde3-phosphate  (cytosol_0)
   Genes: ((kb|g.3092.peg.5178) or (kb|g.3092.peg.922)) and (kb|g.3092.peg.922)

12. beta-D-Glucose-6-phosphate:NADP+ 1-oxoreductase (rxn01975_c0), EC 1.1.1.49
   NADP + beta-D-Glucose 6-phosphate <-> NADPH + H+ + 6-phospho-D-glucono-1-5-lactone  (cytosol_0)
   Genes: kb|g.3092.peg.446

13. 6-Phospho-D-glucono-1,5-lactone lactonohydrolase (rxn01476_c0), EC 3.1.1.31
   H2O + 6-phospho-D-glucono-1-5-lactone -> H+ + 6-Phospho-D-gluconate  (cytosol_0)
   Genes: kb|g.3092.peg.2833

14. 6-Phospho-D-gluconate hydro-lyase (rxn01477_c0), EC 4.2.1.12
   6-Phospho-D-gluconate -> H2O + 2-Keto-3-deoxy-6-phosphogluconate  (cytosol_0)
   Genes: kb|g.3092.peg.799

15. ATP:2-dehydro-3-deoxy-D-gluconate 6-phosphotransferase (rxn01123_c0), EC 2.7.1.178, 2.7.1.45
   ATP + 2-keto-3-deoxygluconate <-> ADP + 2-Keto-3-deoxy-6-phosphogluconate  (cytosol_0)
   Genes: kb|g.3092.peg.4549

16. 6-Phospho-D-gluconate:NADP+ 2-oxidoreductase (decarboxylating) (rxn01115_c0), EC 1.1.1.351, 1.1.1.44
   NADP + 6-Phospho-D-gluconate -> NADPH + CO2 + D-Ribulose5-phosphate  (cytosol_0)
   Genes: kb|g.3092.peg.2082

17. ATP:D-Gluconate 6-phosphotransferase (rxn01275_c0), EC 2.7.1.12
   ATP + GLCN <-> ADP + 6-Phospho-D-gluconate  (cytosol_0)
   Genes: (kb|g.3092.peg.5016) or (kb|g.3092.peg.4252)

18. D-Glucono-1,5-lactone lactonohydrolase (rxn01107_c0), EC 3.1.1.17
   H2O + Gluconolactone -> H+ + GLCN  (cytosol_0)
   Genes: kb|g.3092.peg.621

Genes: kb|g.3092.peg.3828, kb|g.3092.peg.3536, kb|g.3092.peg.3473, kb|g.3092.peg.3848, kb|g.3092.peg.3777, kb|g.3092.peg.3945, kb|g.3092.peg.3666, kb|g.3092.peg.4388, kb|g.3092.peg.2154, kb|g.3092.peg.517, kb|g.3092.peg.4633, kb|g.3092.peg.664, kb|g.3092.peg.446, kb|g.3092.peg.799, kb|g.3092.peg.4884, kb|g.3092.peg.5178, kb|g.3092.peg.922, kb|g.3092.peg.621, kb|g.3092.peg.4549, kb|g.3092.peg.416, kb|g.3092.peg.3363, kb|g.3092.peg.756, kb|g.3092.peg.2082, kb|g.3092.peg.5016, kb|g.3092.peg.4252, kb|g.3092.peg.2833